SRR9220700.asm1 (Gibbons-Lab/2021_microbiome_course_data): Cofactor and Prosthetic Group Metabolism
Organism: an organism or community that the file does not name
24 reactions and 26 genes.
The model file names no subsystems; reactions are grouped by the subsystem or pathway that their identifiers have in BiGG, VMH, KEGG or MetaCyc, so a group may be only a fragment of its pathway.

1. 4-(cytidine 5'-diphospho)-2-C-methyl-D-erythritol kinase (CDPMEK_1)
   4-(cytidine 5'-diphospho)-2-C-methyl-D-erythritol + ATP -> 2-phospho-4-(cytidine 5'-diphospho)-2-C-methyl-D-erythritol + ADP + H+  (cytosol)
   Genes: k141_51_64

2. Dephospho-CoA kinase (DPCOAK_1)
   ATP + Dephospho-CoA -> ADP + Coenzyme A + H+  (cytosol)
   Genes: k141_77_16

3. GTP cyclohydrolase II (GTPCII_1)
   GTP + 3 H2O -> 2 5 Diamino 6 hydroxy 4 5 phosphoribosylamino pyrimidine + Formate + 2 H+ + Diphosphate  (cytosol)
   Genes: k141_54_17

4. ATP:GTP 3'-diphosphotransferase (GTPDPK_1), EC 2.7.6.5
   ATP + GTP -> AMP + Guanosine 3'-diphosphate 5'-triphosphate + H+  (cytosol)
   Genes: k141_46_32 or k141_46_76
   Rhea 22088, 22089; KEGG R00429; MetaNetX MNXR100457

5. Hydroxyethylthiazole kinase (HETZK_1)
   4-Methyl-5-(2-hydroxyethyl)-thiazole + ATP -> 4-Methyl-5-(2-phosphoethyl)-thiazole + ADP + H+  (cytosol)
   Genes: k141_37_50

6. Hydroxymethylpyrimidine kinase (ATP) (HMPK1_1)
   4-Amino-5-hydroxymethyl-2-methylpyrimidine + ATP -> 4-Amino-2-methyl-5-phosphomethylpyrimidine + ADP + H+  (cytosol)
   Genes: k141_37_51

7. 6-hydroxymethyl-dihydropterin pyrophosphokinase (HPPK2_1)
   6-hydroxymethyl dihydropterin + ATP -> 6-hydroxymethyl-dihydropterin pyrophosphate + AMP + H+  (cytosol)

8. Lipoate-ATP adenylate transferase (LIPATPT_2)
   ATP + H+ + Lipoate -> Lipoyl-AMP + Diphosphate  (cytosol)
   Genes: k141_11_266

9. Mevalonate kinase (atp) (MEVK1_1)
   ATP + R Mevalonate -> R 5 Phosphomevalonate + ADP + H+  (cytosol)
   Genes: k141_80_27

10. NAD kinase (NADK_1)
   ATP + Nicotinamide adenine dinucleotide -> ADP + Nicotinamide adenine dinucleotide phosphate + H+  (cytosol)
   Genes: k141_46_77

11. Nicotinamide ribonucleotide phosphohydrolase (NMNHYD_1)
   H2O + NMN -> Phosphate + N Ribosylnicotinamide  (cytosol)
   Genes: k141_22_4

12. Purine-nucleoside phosphorylase (PNP_1)
   Phosphate + N Ribosylnicotinamide <-> Nicotinamide + Alpha-D-Ribose 1-phosphate + H+  (cytosol)
   Genes: k141_82_10

13. Nucleotide phosphatase (NP1_1)
   Nicotinate D-ribonucleoside + Phosphate <-> Nicotinate + Alpha-D-Ribose 1-phosphate + H+  (cytosol)
   Genes: k141_82_10

14. Pyridoxal kinase (PYDXK_1)
   ATP + Pyridoxal -> ADP + Pyridoxal 5'-phosphate + H+  (cytosol)
   Genes: k141_37_51

15. Riboflavin kinase (RBFK_1)
   ATP + Riboflavin C17H20N4O6 -> ADP + FMN C17H19N4O9P + H+  (cytosol)
   Genes: k141_85_56

16. FMN adenylyltransferase (FMNAT_1)
   ATP + FMN C17H19N4O9P + H+ -> Flavin adenine dinucleotide oxidized + Diphosphate  (cytosol)
   Genes: k141_85_56

17. Riboflavin synthase (RBFSa_1)
   4-(1-D-Ribitylamino)-5-aminouracil + 3,4-dihydroxy-2-butanone 4-phosphate -> 6,7-Dimethyl-8-(1-D-ribityl)lumazine + 2 H2O + Phosphate  (cytosol)
   Genes: k141_54_18

18. Staphyloferrin A Mediated Iron Acquisition (SMIA1)
   Fe2+ + Staphyloferrin A <-> Iron bound extracellular staphyloferrin A  (extracellular space)
   Genes: k141_86_81 and k141_86_82 and k141_86_83

19. Staphyloferrin B Mediated Iron Acquisition (SMIB1)
   Fe2+ + Staphyloferrin B <-> Iron bound extracellular staphyloferrin B  (extracellular space)
   Genes: k141_86_81 and k141_86_82 and k141_86_83

20. Superoxide dismutase (SPODM_1)
   2 Superoxide anion + 2 H+ -> Hydrogen peroxide + O2  (cytosol)
   Genes: k141_11_149

21. O-succinylbenzoate-CoA ligase (SUCBZL_1)
   ATP + Coenzyme A + O-Succinylbenzoate -> AMP + Diphosphate + O-Succinylbenzoyl-CoA  (cytosol)
   Genes: k141_77_133

22. Hydrogen peroxide reductase (thioredoxin) (THIORDXi), EC 1.11.1.15, 1.11.1.16
   Hydrogen peroxide + Reduced thioredoxin -> 2 H2O + Oxidized thioredoxin  (cytosol)
   Genes: k141_47_114 or k141_47_94 or k141_79_21 or (k141_47_114 and k141_79_21) or (k141_47_94 and k141_79_21) or (k141_79_21 and k141_79_57)
   MetaNetX MNXR104815

23. Thiazole phosphate synthesis (THZPSN_1)
   ATP + L-Cysteine + 1-deoxy-D-xylulose 5-phosphate + L-Tyrosine -> 4-Hydroxy-benzyl alcohol + 4-Methyl-5-(2-phosphoethyl)-thiazole + L-Alanine + AMP + CO2 + H2O + Diphosphate + H+  (cytosol)
   Genes: k141_11_326 or k141_87_86

24. Thiamine diphosphokinase (TMDPK_1)
   ATP + Thiamin -> AMP + Thiamine diphosphate + H+  (cytosol)
   Genes: k141_51_86